# Protein export - Microbulbifer sp. GL-2
KEGG pathway micz03060
Organism: Microbulbifer sp. GL-2 (Prokaryotes > Bacteria > other Gammaproteobacteria > Microbulbifer)
Derived from the reference map by orthology, which does not show that the pathway is active here.
Class: Genetic Information Processing > Folding, sorting and degradation

The protein export is the active transport of proteins from the cytoplasm to the exterior of the cell, or to the periplasmic compartment in Gram-negative bacteria. The sec dependent pathway is the general protein export system that transports newly synthesized proteins into or across the cell membrane. The translocation channel is formed from a conserved trimeric membrane protein complex, called the Sec61/SecY complex. The twin-arginine translocation (Tat) pathway is another protein transport system that transports folded proteins in bacteria, archaea, and chloroplasts. Many Tat systems comprise three functionally different membrane proteins, TatA, TatB, and TatC, but TatA and TatE seem to have overlapping functions, with TatA having by far the more important role.

Genes:
- secY (GL2_08210): protein translocase subunit SecY [K03076]
- secE (GL2_08780): protein translocase subunit SecE [K03073]
- secG (GL2_21180): protein-export membrane protein SecG [K03075]
- secD (GL2_02410): protein translocase subunit SecD [K03072]
- secF (GL2_02400): protein-export membrane protein SecF [K03074]
- GL2_38220: preprotein translocase subunit YajC [K03210]
- yidC (GL2_13740): membrane protein insertase YidC [K03217]
- secA (GL2_24110): protein translocase subunit SecA [K03070; EC 7.4.2.8]
- secB (GL2_15690): protein-export protein SecB [K03071]
- ffh (GL2_00840): signal recognition particle protein [K03106; EC 3.6.5.4]
- ftsY (GL2_14760): signal recognition particle receptor FtsY [K03110]
- GL2_35040: hypothetical protein [K03116]
- tatA (GL2_15110): Sec-independent protein translocase protein TatA [K03116]
- tatB (GL2_15120): sec-independent protein translocase protein TatB [K03117]
- tatC (GL2_15130): Sec-independent protein translocase protein TatC [K03118]
- GL2_34470: signal peptidase I [K03100; EC 3.4.21.89]
- lepB (GL2_00340): signal peptidase I [K03100; EC 3.4.21.89]
- lspA (GL2_07860): lipoprotein signal peptidase [K03101; EC 3.4.23.36]
